indole-3-acetate biosynthesis IV (bacteria) in an organism or community that the file does not name
Subsystem of filtered-Reactions.tbl (DriesClose/Validation-PaRMMoSaHN), a genome-scale metabolic model of an organism or community that the file does not name. It holds 7 reactions and 1 gene.

1. Acetamide amidohydrolase, EC 3.5.1.4
   H2O + Acetamide → NH3 + Acetate  (cytosol)
   Genes: MAHDIM_01415

2. 2-phenylacetamide amidohydrolase, EC 3.5.1.4
   H2O + H+ + 2-Phenylacetamide → NH3 + PACT  (cytosol)
   Genes: MAHDIM_01415

3. Indole-3-acetamide amidohydrolase, EC 3.5.1.4
   H2O + Indole-3-acetamide → NH3 + Indoleacetate  (cytosol)
   Genes: MAHDIM_01415

4. 4-Guanidinobutanamide amidohydrolase, EC 3.5.1.4
   H2O + 4-Guanidinobutanamide → NH3 + 4-Guanidinobutanoate  (cytosol)
   Genes: MAHDIM_01415

5. AMID5, EC 3.5.1.4
   H2O + Acrylamide → NH3 + Acrylate  (cytosol)
   Genes: MAHDIM_01415

6. Acylamide aminohydrolase, EC 3.5.1.4
   H2O + Benzamide → NH3 + Benzoate  (cytosol)
   Genes: MAHDIM_01415

7. Monocarboxylic acid amide amidohydrolase, EC 3.5.1.4
   H2O + Monocarboxylic acid amide → NH3 + Carboxylic acid  (cytosol)
   Genes: MAHDIM_01415